One subsystem of AGORA2 Klebsiella pneumoniae subsp pneumoniae ST258 K26BO, a genome-scale metabolic model of Klebsiella pneumoniae subsp pneumoniae ST258 K26BO, version 2.01: 210 reactions and 87 genes (part 2 of 2).
Reactions are grouped by the subsystem they have in other AGORA2 strains.

reaction | equation | compartment | EC | gene rule | PMID
anteisoheptadecanoyl-CDPdiacylglycerol-serine O-phosphatidyltransferase | CDP-1,2-dianteisoheptadecanoylglycerol (14-methyl-hexadecanoyl, anteiso-C17) + L-serine -> CMP + H+ + Phosphatidylserine (14-methyl-hexadecanoyl, anteiso-C17) | cytoplasm | 2.7.8.8 | BN426_RS10620 | -
anteisoheptadecanoyl-phosphatidylserine decarboxylase | H+ + Phosphatidylserine (14-methyl-hexadecanoyl, anteiso-C17) -> CO2 + Phosphatidylethanolamine (14-methyl-hexadecanoyl, anteiso-C17) | cytoplasm | 4.1.1.65 | BN426_RS21415 | -
isotetradecanoyl-glycerol-3-phosphate O-acyltransferase | Glycerol 3-phosphate + H+ + fa1coa,Iso-C14:0 CoA Isotetradecanoyl-CoA -> 1-isotetradecanoyl-sn-glycerol 3-phosphate (12-methyl-tridecanoyl, iso-C14) + CoA | cytoplasm | 2.3.1.15 | BN426_RS01280 or WP_002916866.1 or (BN426_RS12765 and BN426_RS26120) | -
isotetradecanoyl-1-acylglycerol-3-phosphate O-acyltransferase | 1-isotetradecanoyl-sn-glycerol 3-phosphate (12-methyl-tridecanoyl, iso-C14) + fa1coa,Iso-C14:0 CoA Isotetradecanoyl-CoA -> CoA + H+ + 1,2-diisotetradecanoyl-sn-glycerol 3-phosphate (12-methyl-tridecanoyl, iso-C14) | cytoplasm | 2.3.1.51 | WP_002916826.1 or BN426_RS12910 | -
isotetradecanoyl-phosphatidate cytidylyltransferase | CTP + H+ + 1,2-diisotetradecanoyl-sn-glycerol 3-phosphate (12-methyl-tridecanoyl, iso-C14) -> CDP-1,2-diisotetradecanoylglycerol (12-methyl-tridecanoyl, iso-C14) + Diphosphate | cytoplasm | 2.7.7.41 | WP_002889318.1 or BN426_RS01035 | -
isotetradecanoyl-CDPdiacylglycerolsn-glycerol-3-phosphate 3-phosphatidyltransferase | CDP-1,2-diisotetradecanoylglycerol (12-methyl-tridecanoyl, iso-C14) + Glycerol 3-phosphate -> CMP + H+ + Phosphatidylglycerophosphate (12-methyltridecanoyl, iso-C14) | cytoplasm | 2.7.8.5 | BN426_RS16195 or WP_002911537.1 | -
isotetradecanoyl-Phosphatidylglycerophosphate phosphohydrolase | H2O + Phosphatidylglycerophosphate (12-methyltridecanoyl, iso-C14) -> Phosphatidylglycerol (12-methyltridecanoyl, iso-C14) + phosphate | cytoplasm | 3.1.3.27 | WP_004191729.1 or BN426_RS22805 or BN426_RS24710 or WP_002901779.1 | -
isotetradecanoyl-CDPdiacylglycerol-serine O-phosphatidyltransferase | CDP-1,2-diisotetradecanoylglycerol (12-methyl-tridecanoyl, iso-C14) + L-serine -> CMP + H+ + Phosphatidylserine (12-methyl-tridecanoyl, iso-C14) | cytoplasm | 2.7.8.8 | BN426_RS10620 | -
isotetradecanoyl-phosphatidylserine decarboxylase | H+ + Phosphatidylserine (12-methyl-tridecanoyl, iso-C14) -> CO2 + Phosphatidylethanolamine (12-methyl-tridecanoyl, iso-C14) | cytoplasm | 4.1.1.65 | BN426_RS21415 | -
isopentadecanoyl-glycerol-3-phosphate O-acyltransferase | Glycerol 3-phosphate + H+ + fa3coa,Iso-C15:0 CoA Isopentadecanoyl-CoA -> 1-isopentadecanoyl-sn-glycerol 3-phosphate (13-methyl-tetradecanoyl, iso-C15) + CoA | cytoplasm | 2.3.1.15 | BN426_RS01280 or WP_002916866.1 or (BN426_RS26120 and BN426_RS12765) | -
isopentadecanoyl-1-acylglycerol-3-phosphate O-acyltransferase | 1-isopentadecanoyl-sn-glycerol 3-phosphate (13-methyl-tetradecanoyl, iso-C15) + fa3coa,Iso-C15:0 CoA Isopentadecanoyl-CoA -> CoA + H+ + 1,2-diisopentadecanoyl-sn-glycerol 3-phosphate (13-methyl-tetradecanoyl, iso-C15) | cytoplasm | 2.3.1.51 | WP_002916826.1 or BN426_RS12910 | -
isopentadecanoyl-phosphatidate cytidylyltransferase | CTP + H+ + 1,2-diisopentadecanoyl-sn-glycerol 3-phosphate (13-methyl-tetradecanoyl, iso-C15) -> CDP-1,2-diisopentadecanoylglycerol (13-methyl-tetradecanoyl, iso-C15) + Diphosphate | cytoplasm | 2.7.7.41 | BN426_RS01035 or WP_002889318.1 | -
isopentadecanoyl-CDPdiacylglycerolsn-glycerol-3-phosphate 3-phosphatidyltransferase | CDP-1,2-diisopentadecanoylglycerol (13-methyl-tetradecanoyl, iso-C15) + Glycerol 3-phosphate -> CMP + H+ + Phosphatidylglycerophosphate (13-methyltetradecanoyl, iso-C15) | cytoplasm | 2.7.8.5 | BN426_RS16195 or WP_002911537.1 | -
isopentadecanoyl-Phosphatidylglycerophosphate phosphohydrolase | H2O + Phosphatidylglycerophosphate (13-methyltetradecanoyl, iso-C15) -> Phosphatidylglycerol (13-methyltetradecanoyl, iso-C15) + phosphate | cytoplasm | 3.1.3.27 | WP_004191729.1 or BN426_RS22805 or WP_002901779.1 or BN426_RS24710 | -
isopentadecanoyl-CDPdiacylglycerol-serine O-phosphatidyltransferase | CDP-1,2-diisopentadecanoylglycerol (13-methyl-tetradecanoyl, iso-C15) + L-serine -> CMP + H+ + Phosphatidylserine (13-methyl-tetradecanoyl, iso-C15) | cytoplasm | 2.7.8.8 | BN426_RS10620 | -
isopentadecanoyl-phosphatidylserine decarboxylase | H+ + Phosphatidylserine (13-methyl-tetradecanoyl, iso-C15) -> CO2 + Phosphatidylethanolamine (13-methyl-tetradecanoyl, iso-C15) | cytoplasm | 4.1.1.65 | BN426_RS21415 | -
isohexadecanoyl-glycerol-3-phosphate O-acyltransferase | Glycerol 3-phosphate + H+ + fa6coa,Iso-C16:0 CoA Isohexadecanoyl-CoA -> 1-isohexadecanoyl-sn-glycerol 3-phosphate (14-methyl-pentadecanoyl, iso-C16) + CoA | cytoplasm | 2.3.1.15 | BN426_RS01280 or WP_002916866.1 or (BN426_RS26120 and BN426_RS12765) | -
isohexadecanoyl-1-acylglycerol-3-phosphate O-acyltransferase | 1-isohexadecanoyl-sn-glycerol 3-phosphate (14-methyl-pentadecanoyl, iso-C16) + fa6coa,Iso-C16:0 CoA Isohexadecanoyl-CoA -> CoA + H+ + 1,2-diisohexadecanoyl-sn-glycerol 3-phosphate (14-methyl-pentadecanoyl, iso-C16) | cytoplasm | 2.3.1.51 | BN426_RS12910 or WP_002916826.1 | -
isohexadecanoyl-phosphatidate cytidylyltransferase | CTP + H+ + 1,2-diisohexadecanoyl-sn-glycerol 3-phosphate (14-methyl-pentadecanoyl, iso-C16) -> CDP-1,2-diisohexadecanoylglycerol (14-methyl-pentadecanoyl, iso-C16) + Diphosphate | cytoplasm | 2.7.7.41 | BN426_RS01035 or WP_002889318.1 | -
isohexadecanoyl-CDPdiacylglycerolsn-glycerol-3-phosphate 3-phosphatidyltransferase | CDP-1,2-diisohexadecanoylglycerol (14-methyl-pentadecanoyl, iso-C16) + Glycerol 3-phosphate -> CMP + H+ + Phosphatidylglycerophosphate (14-methylpentadecanoyl, iso-C16) | cytoplasm | 2.7.8.5 | BN426_RS16195 or WP_002911537.1 | -
isohexadecanoyl-Phosphatidylglycerophosphate phosphohydrolase | H2O + Phosphatidylglycerophosphate (14-methylpentadecanoyl, iso-C16) -> Phosphatidylglycerol (14-methylpentadecanoyl, iso-C16) + phosphate | cytoplasm | 3.1.3.27 | WP_004191729.1 or BN426_RS22805 or WP_002901779.1 or BN426_RS24710 | -
isohexadecanoyl-CDPdiacylglycerol-serine O-phosphatidyltransferase | CDP-1,2-diisohexadecanoylglycerol (14-methyl-pentadecanoyl, iso-C16) + L-serine -> CMP + H+ + Phosphatidylserine (14-methyl-pentadecanoyl, iso-C16) | cytoplasm | 2.7.8.8 | BN426_RS10620 | -
isohexadecanoyl-phosphatidylserine decarboxylase | H+ + Phosphatidylserine (14-methyl-pentadecanoyl, iso-C16) -> CO2 + Phosphatidylethanolamine (14-methyl-pentadecanoyl, iso-C16) | cytoplasm | 4.1.1.65 | BN426_RS21415 | -
isoheptadecanoyl-glycerol-3-phosphate O-acyltransferase | Glycerol 3-phosphate + fa11coa, Iso-C17:0 CoA Isoheptadecanoyl-CoA -> 1-isoheptadecanoyl-sn-glycerol 3-phosphate (15-methyl-hexadecanoyl, iso-C17) + CoA | cytoplasm | 2.3.1.15 | BN426_RS01280 or WP_002916866.1 or (BN426_RS12765 and BN426_RS26120) | -
isoheptadecanoyl-1-acylglycerol-3-phosphate O-acyltransferase | 1-isoheptadecanoyl-sn-glycerol 3-phosphate (15-methyl-hexadecanoyl, iso-C17) + fa11coa, Iso-C17:0 CoA Isoheptadecanoyl-CoA -> CoA + 1,2-diisoheptadecanoyl-sn-glycerol 3-phosphate (15-methyl-hexadecanoyl, iso-C17) | cytoplasm | 2.3.1.51 | WP_002916826.1 or BN426_RS12910 | -
isoheptadecanoyl-phosphatidate cytidylyltransferase | CTP + H+ + 1,2-diisoheptadecanoyl-sn-glycerol 3-phosphate (15-methyl-hexadecanoyl, iso-C17) -> CDP-1,2-diisoheptadecanoylglycerol (15-methyl-hexadecanoyl, iso-C17) + Diphosphate | cytoplasm | 2.7.7.41 | WP_002889318.1 or BN426_RS01035 | -
isoheptadecanoyl-CDPdiacylglycerolsn-glycerol-3-phosphate 3-phosphatidyltransferase | CDP-1,2-diisoheptadecanoylglycerol (15-methyl-hexadecanoyl, iso-C17) + Glycerol 3-phosphate -> CMP + H+ + Phosphatidylglycerophosphate (15-methyl-hexadecanoyl, iso-C17) | cytoplasm | 2.7.8.5 | WP_002911537.1 or BN426_RS16195 | -
isoheptadecanoyl-Phosphatidylglycerophosphate phosphohydrolase | H2O + Phosphatidylglycerophosphate (15-methyl-hexadecanoyl, iso-C17) -> Phosphatidylglycerol (15-methyl-hexadecanoyl, iso-C17) + phosphate | cytoplasm | 3.1.3.27 | WP_004191729.1 or BN426_RS22805 or BN426_RS24710 or WP_002901779.1 | -
isoheptadecanoyl-CDPdiacylglycerol-serine O-phosphatidyltransferase | CDP-1,2-diisoheptadecanoylglycerol (15-methyl-hexadecanoyl, iso-C17) + L-serine -> CMP + H+ + Phosphatidylserine (15-methyl-hexadecanoyl, iso-C17) | cytoplasm | 2.7.8.8 | BN426_RS10620 | -
isoheptadecanoyl-phosphatidylserine decarboxylase | H+ + Phosphatidylserine (15-methyl-hexadecanoyl, iso-C17) -> CO2 + Phosphatidylethanolamine (15-methyl-hexadecanoyl, iso-C17) | cytoplasm | 4.1.1.65 | BN426_RS21415 | -
glycerol-3-phosphate dehydrogenase (NADP) | Glycerol 3-phosphate + NADP+ -> Dihydroxyacetone phosphate + H+ + NADPH | cytoplasm | 1.1.1.94 | BN426_RS15690 or BN426_RS15690 | -
glycerol-3-phosphate dehydrogenase (ubiquinone-8) | Glycerol 3-phosphate + Ubiquinone-8 -> Dihydroxyacetone phosphate + Ubiquinol-8 | cytoplasm | 1.1.99.5 | WP_002920554.1 | -
glycerol-3-phosphate dehydrogenase (menaquinone-8) | Glycerol 3-phosphate + Menaquinone 8 -> Dihydroxyacetone phosphate + Menaquinol 8 | cytoplasm | 1.1.99.5 | BN426_RS08140 or ((WP_004226568.1 or BN426_RS18745) and BN426_RS18750) | -
glycerol-3-phosphate dehydrogenase (demethylmenaquinone-8) | 2-Demethylmenaquinone 8 + Glycerol 3-phosphate -> 2-Demethylmenaquinol 8 + Dihydroxyacetone phosphate | cytoplasm | 1.1.99.5 | BN426_RS08140 or ((BN426_RS18745 or WP_004226568.1) and BN426_RS18750) | -
glycerol 3 phosphate dehydrogenase FAD irreversible | FAD + Glycerol 3-phosphate -> Dihydroxyacetone phosphate + FADH2 | cytoplasm | - | WP_004226568.1 or BN426_RS18745 or BN426_RS08140 or BN426_RS18750 or WP_002920554.1 | -
Phosphatidylserine syntase (n-C14:0) | CDP-1,2-ditetradecanoylglycerol + L-serine -> CMP + H+ + phosphatidylserine (ditetradecanoyl, n-C14:0) | cytoplasm | 2.7.8.8 | BN426_RS10620 | -
Phosphatidylserine decarboxylase (n-C14:0) | H+ + phosphatidylserine (ditetradecanoyl, n-C14:0) -> CO2 + phosphatidylethanolamine (ditetradecanoyl, n-C14:0) | cytoplasm | 4.1.1.65 | BN426_RS21415 | -
N-Acyl-L-amino-acid amidohydrolase | N-Acyl-L-amino acid + H2O <-> R total + H+ + L-2-Amino acid | cytoplasm | - | WP_002913766.1 | -
Choline Phosphate Cytididyltransferase | choline phosphate(1-) + CTP + H+ -> CDPcholine + Diphosphate | cytoplasm | 2.7.7.15 | WP_071526609.1 | -
1-Alkyl-2-acylglycerol: choline phosphotransferase | 1-alkyl 2-acylglycerol + CDPcholine <-> 1-alkyl 2-acylglycerol 3-phosphocholine + CMP + H2O + H+ | cytoplasm | - | WP_004152903.1 | -
CDP-choline:1-alkyl-2-acetylglycerol cholinephosphotransferase | 1-Alkyl-2-acetyl-sn-glycerol + CDPcholine <-> 2-Acetyl-1-alkyl-sn-glycero-3-phosphocholine + CMP + H+ | cytoplasm | - | WP_004152903.1 | -
Choline-Phosphate Cytidylyltransferase | CTP + H+ + N-Trimethyl-2-aminoethylphosphonate -> CMP-N-trimethyl-2-aminoethylphosphonate + Diphosphate | cytoplasm | 2.7.7.15 | WP_071526609.1 | -
diacylglycerol kinase (n-C12:0) | 1,2-Diacyl-sn-glycerol (didodecanoyl, n-C12:0) + ATP -> ADP + H+ + 1,2-didodecanoyl-sn-glycerol 3-phosphate | cytoplasm | 2.7.1.107 | WP_002884819.1 or BN426_RS01275 | -
diacylglycerol kinase (n-C14:0) | 1,2-Diacyl-sn-glycerol (ditetradecanoyl, n-C14:0) + ATP -> ADP + H+ + 1,2-ditetradecanoyl-sn-glycerol 3-phosphate | cytoplasm | 2.7.1.107 | BN426_RS01275 or WP_002884819.1 | -
diacylglycerol kinase (n-C14:1) | 1,2-Diacyl-sn-glycerol (ditetradec-7-enoyl, n-C14:1) + ATP -> ADP + H+ + 1,2-ditetradec-7-enoyl-sn-glycerol 3-phosphate | cytoplasm | 2.7.1.107 | WP_002884819.1 or BN426_RS01275 | -
diacylglycerol kinase (n-C16:0) | 1,2-Diacyl-sn-glycerol (dihexadecanoyl, n-C16:0) + ATP -> ADP + H+ + 1,2-dihexadecanoyl-sn-glycerol 3-phosphate | cytoplasm | 2.7.1.107 | BN426_RS01275 or WP_002884819.1 | -
diacylglycerol kinase (n-C16:1) | 1,2-Diacyl-sn-glycerol (dihexadec-9-enoyl, n-C16:1) + ATP -> ADP + H+ + 1,2-dihexadec-9-enoyl-sn-glycerol 3-phosphate | cytoplasm | 2.7.1.107 | WP_002884819.1 or BN426_RS01275 | -
diacylglycerol kinase (n-C18:0) | 1,2-Diacyl-sn-glycerol (dioctadecanoyl, n-C18:0) + ATP -> ADP + H+ + 1,2-dioctadecanoyl-sn-glycerol 3-phosphate | cytoplasm | 2.7.1.107 | WP_002884819.1 or BN426_RS01275 | -
diacylglycerol kinase (n-C18:1) | 1,2-Diacyl-sn-glycerol (dioctadec-11-enoyl, n-C18:1) + ATP -> ADP + H+ + 1,2-dioctadec-11-enoyl-sn-glycerol 3-phosphate | cytoplasm | 2.7.1.107 | WP_002884819.1 or BN426_RS01275 | -
Ethanolamine-Phosphate Cytidylyltransferase | (2-Aminoethyl)phosphonate + CTP + H+ -> CMP-2-aminoethylphosphonate + Diphosphate | cytoplasm | 2.7.7.14 | BN426_RS03875 | -
Glycerophosphodiester Phosphodiesterase (Glycerophosphocholine) | sn-Glycero-3-phosphocholine + H2O -> Choline + Glycerol 3-phosphate + H+ | cytoplasm | 3.1.4.2, 3.1.4.46 | BN426_RS19330 or WP_002920785.1 or BN426_RS08055 or WP_002889724.1 or WP_002913018.1 or BN426_RS18760 | -
Choline dehydrogenase (NADP) | Choline + NADP+ <-> betaine aldehyde + H+ + NADPH | cytoplasm | - | WP_002904422.1 or WP_032458500.1 or BN426_RS17780 or BN426_RS27100 or BN426_RS15995 or BN426_RS23660 or BN426_RS07760 or WP_002901258.1 or BN426_RS15735 or WP_002886990.1 or WP_002901714.1 | -
Phosphatidylcholine:Sterol O-Acyltransferase | cholesterol + Phosphatidylcholine -> lysophosphatidylcholine + cholesterol ester | cytoplasm | 2.3.1.43 | BN426_RS19770 or WP_004226338.1 | -
Lysolecithin 2,3-acylmutase | 2-Acyl-Sn-Glycero-3-Phosphocholine <-> lysophosphatidylcholine | cytoplasm | - | BN426_RS09480 or WP_002918370.1 | -
anteisoheptadecanoyl-Diacylglycerol kinase | 1,2-Dianteisoheptadecanoyl-sn-glycerol + ATP -> ADP + H+ + 1,2-dianteisoheptadecanoyl-sn-glycerol 3-phosphate (14-methyl-hexadecanoyl, anteiso-C17) | cytoplasm | 2.7.1.107 | BN426_RS01275 or WP_002884819.1 | -
anteisopentadecanoyl-Diacylglycerol kinase | 1,2-Dianteisopentadecanoyl-sn-glycerol + ATP -> ADP + H+ + 1,2-dianteisopentadecanoyl-sn-glycerol 3-phosphate (12-methyl-tetradecanoyl, anteiso-C15) | cytoplasm | 2.7.1.107 | WP_002884819.1 or BN426_RS01275 | -
isoheptadecanoyl-Diacylglycerol kinase | 1,2-Diisoheptadecanoyl-sn-glycerol + ATP -> ADP + H+ + 1,2-diisoheptadecanoyl-sn-glycerol 3-phosphate (15-methyl-hexadecanoyl, iso-C17) | cytoplasm | 2.7.1.107 | BN426_RS01275 or WP_002884819.1 | -
isohexadecanoyl-Diacylglycerol kinase | 1,2-Diisohexadecanoyl-sn-glycerol + ATP -> ADP + H+ + 1,2-diisohexadecanoyl-sn-glycerol 3-phosphate (14-methyl-pentadecanoyl, iso-C16) | cytoplasm | 2.7.1.107 | BN426_RS01275 or WP_002884819.1 | -
isopentadecanoyl-Diacylglycerol kinase | 1,2-Diisopentadecanoyl-sn-glycerol + ATP -> ADP + H+ + 1,2-diisopentadecanoyl-sn-glycerol 3-phosphate (13-methyl-tetradecanoyl, iso-C15) | cytoplasm | 2.7.1.107 | WP_002884819.1 or BN426_RS01275 | -
isotetradecanoyl-Diacylglycerol kinase | 1,2-Diisotetradecanoyl-sn-glycerol + ATP -> ADP + H+ + 1,2-diisotetradecanoyl-sn-glycerol 3-phosphate (12-methyl-tridecanoyl, iso-C14) | cytoplasm | 2.7.1.107 | WP_002884819.1 or BN426_RS01275 | -
Lysophospholipase L1 (2-acylglycerophosphoethanolamine, n-C12:0) | 1-Acyl-sn-glycero-3-phosphoethanolamine (n-C12:0) + H2O -> laurate + sn-Glycero-3-phosphoethanolamine + H+ | cytoplasm | 3.1.1.5 | WP_002883412.1 or BN426_RS21745 | -
Glycerophosphodiester phosphodiesterase (Glycerophosphoethanolamine) | sn-Glycero-3-phosphoethanolamine + H2O -> Ethanolamine + Glycerol 3-phosphate + H+ | cytoplasm | 3.1.4.46 | WP_002889724.1 or BN426_RS08055 or WP_002913018.1 or BN426_RS19330 or WP_002920785.1 or BN426_RS18760 | -
Lysophospholipase L1 (2-acylglycerophosphoethanolamine, n-C14:0) | 1-Acyl-sn-glycero-3-phosphoethanolamine (n-C14:0) + H2O -> sn-Glycero-3-phosphoethanolamine + H+ + tetradecanoate (n-C14:0) | cytoplasm | 3.1.1.5 | BN426_RS21745 or WP_002883412.1 | -
Lysophospholipase L1 (2-acylglycerophosphoethanolamine, n-C14:1) | 1-Acyl-sn-glycero-3-phosphoethanolamine (n-C14:1) + H2O -> sn-Glycero-3-phosphoethanolamine + H+ + tetradecenoate (n-C14:1) | cytoplasm | 3.1.1.5 | BN426_RS21745 or WP_002883412.1 | -
Lysophospholipase L1 (2-acylglycerophosphoethanolamine, n-C16:0) | 1-Acyl-sn-glycero-3-phosphoethanolamine (n-C16:0) + H2O -> sn-Glycero-3-phosphoethanolamine + H+ + Hexadecanoate (n-C16:0) | cytoplasm | 3.1.1.5 | BN426_RS21745 or WP_002883412.1 | -
Lysophospholipase L1 (2-acylglycerophosphoethanolamine, n-C16:1) | 1-Acyl-sn-glycero-3-phosphoethanolamine (n-C16:1) + H2O -> sn-Glycero-3-phosphoethanolamine + H+ + Hexadecenoate (n-C16:1) | cytoplasm | 3.1.1.5 | BN426_RS21745 or WP_002883412.1 | -
Lysophospholipase L1 (2-acylglycerophosphoethanolamine, n-C18:0) | 1-Acyl-sn-glycero-3-phosphoethanolamine (n-C18:0) + H2O -> sn-Glycero-3-phosphoethanolamine + H+ + octadecanoate (n-C18:0) | cytoplasm | 3.1.1.5 | WP_002883412.1 or BN426_RS21745 | -
Lysophospholipase L1 (2-acylglycerophosphoethanolamine, n-C18:1) | 1-Acyl-sn-glycero-3-phosphoethanolamine (n-C18:1) + H2O -> sn-Glycero-3-phosphoethanolamine + H+ + octadecenoate (n-C18:1) | cytoplasm | 3.1.1.5 | BN426_RS21745 or WP_002883412.1 | -
Lysophospholipase L1 (2-acylglycerophosphoglycerol, n-C12:0) | 1-Acyl-sn-glycero-3-phosphoglycerol (n-C12:0) + H2O -> laurate + Glycerophosphoglycerol + H+ | cytoplasm | 3.1.1.5 | BN426_RS21745 or WP_002883412.1 | -
Glycerophosphodiester phosphodiesterase (Glycerophosphoglycerol) | Glycerophosphoglycerol + H2O -> Glycerol 3-phosphate + Glycerol + H+ | cytoplasm | 3.1.4.46 | WP_002913018.1 or WP_002889724.1 or BN426_RS08055 or WP_002920785.1 or BN426_RS19330 or BN426_RS18760 | -
Lysophospholipase L1 (2-acylglycerophosphoglycerol, n-C14:0) | 1-Acyl-sn-glycero-3-phosphoglycerol (n-C14:0) + H2O -> Glycerophosphoglycerol + H+ + tetradecanoate (n-C14:0) | cytoplasm | 3.1.1.5 | WP_002883412.1 or BN426_RS21745 | -
Lysophospholipase L1 (2-acylglycerophosphoglycerol, n-C14:1) | 1-Acyl-sn-glycero-3-phosphoglycerol (n-C14:1) + H2O -> Glycerophosphoglycerol + H+ + tetradecenoate (n-C14:1) | cytoplasm | 3.1.1.5 | BN426_RS21745 or WP_002883412.1 | -
Lysophospholipase L1 (2-acylglycerophosphoglycerol, n-C16:0) | 1-Acyl-sn-glycero-3-phosphoglycerol (n-C16:0) + H2O -> Glycerophosphoglycerol + H+ + Hexadecanoate (n-C16:0) | cytoplasm | 3.1.1.5 | BN426_RS21745 or WP_002883412.1 | -
Lysophospholipase L1 (2-acylglycerophosphoglycerol, n-C16:1) | 1-Acyl-sn-glycero-3-phosphoglycerol (n-C16:1) + H2O -> Glycerophosphoglycerol + H+ + Hexadecenoate (n-C16:1) | cytoplasm | 3.1.1.5 | WP_002883412.1 or BN426_RS21745 | -
Lysophospholipase L1 (2-acylglycerophosphoglycerol, n-C18:0) | 1-Acyl-sn-glycero-3-phosphoglycerol (n-C18:0) + H2O -> Glycerophosphoglycerol + H+ + octadecanoate (n-C18:0) | cytoplasm | 3.1.1.5 | BN426_RS21745 or WP_002883412.1 | -
Lysophospholipase L1 (2-acylglycerophosphoglycerol, n-C18:1) | 1-Acyl-sn-glycero-3-phosphoglycerol (n-C18:1) + H2O -> Glycerophosphoglycerol + H+ + octadecenoate (n-C18:1) | cytoplasm | 3.1.1.5 | WP_002883412.1 or BN426_RS21745 | -
Lysophospholipase L2 (2-acylglycerophosphotidate, n-C12:0) | 2-dodecanoyl-sn-glycerol 3-phosphate + H2O -> laurate + Glycerol 3-phosphate + 2 H+ | cytoplasm | 3.1.1.5 | BN426_RS21745 or WP_002883412.1 | -
Lysophospholipase L2 (2-acylglycerophosphotidate, n-C14:0) | 2-tetradecanoyl-sn-glycerol 3-phosphate + H2O -> Glycerol 3-phosphate + 2 H+ + tetradecanoate (n-C14:0) | cytoplasm | 3.1.1.5 | WP_002883412.1 or BN426_RS21745 | -
Lysophospholipase L2 (2-acylglycerophosphotidate, n-C14:1) | 2-tetradec-7-enoyl-sn-glycerol 3-phosphate + H2O -> Glycerol 3-phosphate + 2 H+ + tetradecenoate (n-C14:1) | cytoplasm | 3.1.1.5 | WP_002883412.1 or BN426_RS21745 | -
Lysophospholipase L2 (2-acylglycerophosphotidate, n-C16:0) | 2-hexadecanoyl-sn-glycerol 3-phosphate + H2O -> Glycerol 3-phosphate + 2 H+ + Hexadecanoate (n-C16:0) | cytoplasm | 3.1.1.5 | BN426_RS21745 or WP_002883412.1 | -
Lysophospholipase L2 (2-acylglycerophosphotidate, n-C16:1) | 2-hexadec-9-enoyl-sn-glycerol 3-phosphate + H2O -> Glycerol 3-phosphate + 2 H+ + Hexadecenoate (n-C16:1) | cytoplasm | 3.1.1.5 | WP_002883412.1 or BN426_RS21745 | -
Lysophospholipase L2 (2-acylglycerophosphotidate, n-C18:0) | 2-octadecanoyl-sn-glycerol 3-phosphate + H2O -> Glycerol 3-phosphate + 2 H+ + octadecanoate (n-C18:0) | cytoplasm | 3.1.1.5 | BN426_RS21745 or WP_002883412.1 | -
Lysophospholipase L2 (2-acylglycerophosphotidate, n-C18:1) | 2-octadec-11-enoyl-sn-glycerol 3-phosphate + H2O -> Glycerol 3-phosphate + 2 H+ + octadecenoate (n-C18:1) | cytoplasm | 3.1.1.5 | BN426_RS21745 or WP_002883412.1 | -
Lysophospholipase L2 (2-acylglycerophosphoethanolamine, n-C12:0) | 2-Acyl-sn-glycero-3-phosphoethanolamine (n-C12:0) + H2O -> laurate + sn-Glycero-3-phosphoethanolamine + H+ | cytoplasm | 3.1.1.5 | BN426_RS21745 or WP_002883412.1 | -
Lysophospholipase L2 (2-acylglycerophosphoethanolamine, n-C14:0) | 2-Acyl-sn-glycero-3-phosphoethanolamine (n-C14:0) + H2O -> sn-Glycero-3-phosphoethanolamine + H+ + tetradecanoate (n-C14:0) | cytoplasm | 3.1.1.5 | WP_002883412.1 or BN426_RS21745 | -
Lysophospholipase L2 (2-acylglycerophosphoethanolamine, n-C14:1) | 2-Acyl-sn-glycero-3-phosphoethanolamine (n-C14:1) + H2O -> sn-Glycero-3-phosphoethanolamine + H+ + tetradecenoate (n-C14:1) | cytoplasm | 3.1.1.5 | BN426_RS21745 or WP_002883412.1 | -
Lysophospholipase L2 (2-acylglycerophosphoethanolamine, n-C16:0) | 2-Acyl-sn-glycero-3-phosphoethanolamine (n-C16:0) + H2O -> sn-Glycero-3-phosphoethanolamine + H+ + Hexadecanoate (n-C16:0) | cytoplasm | 3.1.1.5 | BN426_RS21745 or WP_002883412.1 | -
Lysophospholipase L2 (2-acylglycerophosphoethanolamine, n-C16:1) | 2-Acyl-sn-glycero-3-phosphoethanolamine (n-C16:1) + H2O -> sn-Glycero-3-phosphoethanolamine + H+ + Hexadecenoate (n-C16:1) | cytoplasm | 3.1.1.5 | BN426_RS21745 or WP_002883412.1 | -
Lysophospholipase L2 (2-acylglycerophosphoethanolamine, n-C18:0) | 2-Acyl-sn-glycero-3-phosphoethanolamine (n-C18:0) + H2O -> sn-Glycero-3-phosphoethanolamine + H+ + octadecanoate (n-C18:0) | cytoplasm | 3.1.1.5 | WP_002883412.1 or BN426_RS21745 | -
Lysophospholipase L2 (2-acylglycerophosphoethanolamine, n-C18:1) | 2-Acyl-sn-glycero-3-phosphoethanolamine (n-C18:1) + H2O -> sn-Glycero-3-phosphoethanolamine + H+ + octadecenoate (n-C18:1) | cytoplasm | 3.1.1.5 | WP_002883412.1 or BN426_RS21745 | -
Lysophospholipase L2 (2-acylglycerophosphoglycerol, n-C12:0) | 2-Acyl-sn-glycero-3-phosphoglycerol (n-C12:0) + H2O -> laurate + Glycerophosphoglycerol + H+ | cytoplasm | 3.1.1.5 | WP_002883412.1 or BN426_RS21745 | -
Lysophospholipase L2 (2-acylglycerophosphoglycerol, n-C14:0) | 2-Acyl-sn-glycero-3-phosphoglycerol (n-C14:0) + H2O -> Glycerophosphoglycerol + H+ + tetradecanoate (n-C14:0) | cytoplasm | 3.1.1.5 | WP_002883412.1 or BN426_RS21745 | -
Lysophospholipase L2 (2-acylglycerophosphoglycerol, n-C14:1) | 2-Acyl-sn-glycero-3-phosphoglycerol (n-C14:1) + H2O -> Glycerophosphoglycerol + H+ + tetradecenoate (n-C14:1) | cytoplasm | 3.1.1.5 | WP_002883412.1 or BN426_RS21745 | -
Lysophospholipase L2 (2-acylglycerophosphoglycerol, n-C16:0) | 2-Acyl-sn-glycero-3-phosphoglycerol (n-C16:0) + H2O -> Glycerophosphoglycerol + H+ + Hexadecanoate (n-C16:0) | cytoplasm | 3.1.1.5 | BN426_RS21745 or WP_002883412.1 | -
Lysophospholipase L2 (2-acylglycerophosphoglycerol, n-C16:1) | 2-Acyl-sn-glycero-3-phosphoglycerol (n-C16:1) + H2O -> Glycerophosphoglycerol + H+ + Hexadecenoate (n-C16:1) | cytoplasm | 3.1.1.5 | WP_002883412.1 or BN426_RS21745 | -
Lysophospholipase L2 (2-acylglycerophosphoglycerol, n-C18:0) | 2-Acyl-sn-glycero-3-phosphoglycerol (n-C18:0) + H2O -> Glycerophosphoglycerol + H+ + octadecanoate (n-C18:0) | cytoplasm | 3.1.1.5 | WP_002883412.1 or BN426_RS21745 | -
Lysophospholipase L2 (2-acylglycerophosphoglycerol, n-C18:1) | 2-Acyl-sn-glycero-3-phosphoglycerol (n-C18:1) + H2O -> Glycerophosphoglycerol + H+ + octadecenoate (n-C18:1) | cytoplasm | 3.1.1.5 | BN426_RS21745 or WP_002883412.1 | -
Serine-phosphoethanolamine ethanolaminephosphohydrolase | H2O + Serine phosphoethanolamine <-> O-phosphonatoethanaminium(1-) + H+ + L-serine | cytoplasm | - | BN426_RS17795 or BN426_RS12860 | -
Phosphoethanolamine Cytidyltransferase | CTP + O-phosphonatoethanaminium(1-) + H+ -> CDP-ethanolamine(1-) + Diphosphate | cytoplasm | 2.7.7.14 | BN426_RS03875 | -
Alkyl Acylglycerol Phosphoethanolamine Transferase | 1-alkyl 2-acylglycerol + CDP-ethanolamine(1-) + H+ -> 1-alkyl 2-acylglycerol 3-phosphoethanolamine + CMP + H2O | cytoplasm | - | BN426_RS16895 or WP_002888562.1 | -
S-Adenosyl-L-Methionine:Ethanolamine-Phosphate N-Methyltransferase | S-Adenosyl-L-methionine + O-phosphonatoethanaminium(1-) <-> N-methylethanolaminium phosphate(1-) + S-Adenosyl-L-homocysteine + H+ | cytoplasm | 2.1.1.103 | WP_004225904.1 | -
CTP:N-methylethanolamine-phosphate cytidylyltransferase | N-methylethanolaminium phosphate(1-) + CTP + H+ <-> CDP-N-methylethanolamine + Diphosphate | cytoplasm | - | WP_004226845.1 or BN426_RS17540 or WP_032458316.1 or BN426_RS17570 | -

Subsystem: Glycerophospholipid metabolism